One subsystem of SRR9274745.asm1 (Gibbons-Lab/2021_microbiome_course_data), a genome-scale metabolic model of an organism or community that the file does not name: 4 reactions and 3 genes.
The model file names no subsystems; reactions are grouped by the subsystem or pathway that their identifiers have in BiGG, VMH, KEGG or MetaCyc, so a group may be only a fragment of its pathway.

1. DCTP deaminase, EC 3.5.4.13
   CTP + H2O + H+ → Ammonium + UTP  (cytosol)
   Genes: k141_22_2
   Rhea 30335, 30336; KEGG R00568; MetaNetX MNXR97202

2. RNTR4_2
   Reduced FMN + UTP → DUTP + FMN C17H19N4O9P + H2O  (cytosol)
   Genes: k141_20_10

3. Pyruvate kinase(5), EC 2.7.1.40
   H+ + IDP + Phosphoenolpyruvate → ITP + Pyruvate  (cytosol)
   Genes: k141_41_18
   KEGG R00724; MetaNetX MNXR103374

4. RNTR3_2
   CTP + Reduced FMN → DCTP + FMN C17H19N4O9P + H2O  (cytosol)
   Genes: k141_20_10

Subsystem: Pyrimidine metabolism